Lysine biosynthesis in Latilactobacillus curvatus
Subsystem of Latilactobacillus_curvatus_ELA204096_testmultiplegenomes (TheMEMOLab/SalmonMicrobialGenomeAtlas_SMGA), a genome-scale metabolic model of Latilactobacillus curvatus. It holds 4 reactions and 2 genes.
The model file names no subsystems; reactions are grouped by the subsystem or pathway that their identifiers have in BiGG, VMH, KEGG or MetaCyc, so a group may be only a fragment of its pathway.

1. N Succinyl LL 2 6 diaminoheptanedioate amidohydrolase (R_rxn01973), EC 3.5.1.18
   H2O + N-Succinyl-LL-2,6-diaminoheptanedioate <=> Succinate + LL-2,6-Diaminoheptanedioate  (cytosol)
   Genes: Latilactobacillus_curvatus_ELA204096__testmultiplegenomes.RAST.CDS.469

2. UDP N acetylmuramoyl L alanyl D glutamate L meso 2 6 diaminoheptanedioate gamma ligase ADP forming (R_rxn02011), EC 6.3.2.13
   ATP + UDP-N-acetylmuramoyl-L-alanyl-D-glutamate + 26dap_M => ADP + Phosphate + H+ + UDP-N-acetylmuramoyl-L-alanyl-D-gamma-glutamyl-meso-2,6-diaminopimelate  (cytosol)
   Genes: unknown gene

3. UDP N acetylmuramoyl L alanyl D glutamyl meso 2 6 diaminoheptanedioate D alanyl D alanine ligaseADP forming (R_rxn03164), EC 6.3.2.10, 6.3.2.15
   ATP + D-Alanyl-D-alanine + UDP-N-acetylmuramoyl-L-alanyl-D-gamma-glutamyl-meso-2,6-diaminopimelate => ADP + Phosphate + H+ + UDP-N-acetylmuramoyl-L-alanyl-D-glutamyl-meso-2,6-diaminopimeloyl-D-alanyl-D-alanine  (cytosol)
   Genes: Latilactobacillus_curvatus_ELA204096__testmultiplegenomes.RAST.CDS.1413

4. R04336 (R_rxn03012), EC 3.5.99.-
   l2a6o => H2O + H+ + 2,3,4,5-Tetrahydrodipicolinate  (cytosol)
   Genes: unknown gene

Genes: Latilactobacillus_curvatus_ELA204096__testmultiplegenomes.RAST.CDS.469, Latilactobacillus_curvatus_ELA204096__testmultiplegenomes.RAST.CDS.1413